Amino Acid Metabolism in Anaerosalibacter massiliensis
Subsystem of EMBL GEMs Anaerosalibacter massiliensis, a genome-scale metabolic model of Anaerosalibacter massiliensis. It holds 4 reactions and 3 genes.
The model file names no subsystems; reactions are grouped by the subsystem or pathway that their identifiers have in BiGG, VMH, KEGG or MetaCyc, so a group may be only a fragment of its pathway.

1. L-alanine dehydrogenase (ALAD_L), EC 1.4.1.1
   L-Alanine + H2O + NAD+ => H+ + NADH + Ammonium + Pyruvate  (cytosol)
   Genes: WP_042679642.1 or WP_042680280.1

2. Phenylacetate-CoA ligase (indoleacetate) (PACCOAL3)
   ATP + CoA + Indole 3 acetate => AMP + Diphosphate + S-2-(indol-3-yl)acetyl-CoA  (cytosol)

3. Pyridoxal-5-phosphate synthase (PLPS)
   Glyceraldehyde 3-phosphate + L-Glutamine + Alpha-D-Ribose 5-phosphate => L-Glutamate + H+ + 3 H2O + Phosphate + Pyridoxal 5'-phosphate  (cytosol)

4. Ornithine transacetylase (ORNTAC), EC 2.3.1.35
   N2-Acetyl-L-ornithine + L-Glutamate <=> N-Acetyl-L-glutamate + Ornithine  (cytosol)
   Genes: WP_042680211.1

Genes: WP_042679642.1, WP_042680280.1, WP_042680211.1